Methionine and cysteine metabolism in Veillonella atypica ACS-049-V-Sch6
Subsystem of AGORA 1.03 Veillonella atypica ACS-049-V-Sch6, a genome-scale metabolic model of Veillonella atypica ACS-049-V-Sch6. It holds 20 reactions and 18 genes.

1. O-acetylhomoserine (thiol)-lyase, EC 2.5.1.49
   O-Acetyl-L-homoserine + Hydrogen sulfide → acetate + H+ + L-homocysteine  (cytosol)
   Genes: 866776.4.peg.76

2. O-Acetyl-L-homoserine acetate-lyase
   O-Acetyl-L-homoserine + Reduced thioredoxin + thiosulfate(2-) ⇌ acetate + H+ + L-homocysteine + Sulfite + Oxidized thioredoxin  (cytosol)
   Genes: 866776.4.peg.76

3. cysteine synthase (Thiosulfate)
   O-Acetyl-L-serine + Reduced thioredoxin + thiosulfate(2-) ⇌ acetate + L-cysteine + H+ + Sulfite + Oxidized thioredoxin  (cytosol)
   Genes: 866776.4.peg.161

4. O-Acetyl-L-homoserine succinate-lyase (adding cysteine), EC 2.5.1.48
   O-Acetyl-L-homoserine + L-cysteine → acetate + L-cystathionine + H+  (cytosol)
   Genes: 866776.4.peg.79

5. O-succinylhomoserine lyase reversible
   L-cysteine + O-Succinyl-L-homoserine ⇌ L-cystathionine + H+ + Succinate  (cytosol)
   Genes: 866776.4.peg.79

6. O-succinylhomoserine lyase (elimination), reversible, EC 2.5.1.48, 4.2.99.9, 4.3.1
   H2O + O-Succinyl-L-homoserine ⇌ 2-Oxobutanoate + H+ + Ammonium + Succinate  (cytosol)
   Genes: g.3463.peg.1581

7. Adenosylhomocysteinase
   S-Adenosyl-L-homocysteine + H2O ⇌ Adenosine + L-homocysteine  (cytosol)
   Genes: g.3463.peg.574 or g.3463.peg.357

8. homocysteine S-methyltransferase, EC 2.1.1, 2.1.1.10
   S-Adenosyl-L-methionine + L-homocysteine → S-Adenosyl-L-homocysteine + H+ + L-methionine  (cytosol)
   Genes: 866776.4.peg.1181

9. Methionine Adenosyltransferase, EC 2.5.1.6
   ATP + H2O + L-methionine → S-Adenosyl-L-methionine + phosphate + Diphosphate  (cytosol)
   Genes: g.3463.peg.440

10. Homocysteine Methyltransferase, EC 2.1.1.10
   L-homocysteine + S-Methyl-L-methionine → H+ + 2 L-methionine  (cytosol)
   Genes: g.3463.peg.532

11. Methionine Synthase, EC 2.1.1.13
   5-Methyltetrahydrofolate + L-homocysteine → H+ + L-methionine + 5,6,7,8-Tetrahydrofolate  (cytosol)
   Genes: 866776.4.peg.330

12. 5 methyltetrahydropteroyltriglutamate homocysteine S methyltransferase
   5 Methyltetrahydropteroyltri L glutamate + L-homocysteine → L-methionine + Tetrahydropteroyltri L glutamate  (cytosol)
   Genes: 866776.4.peg.1524 or 866776.4.peg.331

13. homoserine O-succinyltransferase, EC 2.3.1.46
   L-homoserine + Succinyl-CoA → CoA + O-Succinyl-L-homoserine  (cytosol)
   Genes: 866776.4.peg.77

14. O-succinylhomoserine lyase (H2S), irreversible, EC 2.5.1.-, 2.5.1.48
   Hydrogen sulfide + O-Succinyl-L-homoserine → H+ + L-homocysteine + Succinate  (cytosol)
   Genes: 866776.4.peg.79

15. 3-Mercaptolactate:NAD+ Oxidoreductase
   3-Mercaptolactate + NAD+ ⇌ H+ + 3-mercaptopyruvate + NADH  (cytosol)
   Genes: g.3463.peg.1034

16. 3-Mercaptopyruvate Sulfurtransferase, EC 2.8.1.2
   hydrogen cyanide + 3-mercaptopyruvate → H+ + pyruvate + thiocyanate  (cytosol)
   Genes: g.3463.peg.1587

17. S-ribosylhomocysteine cleavage enzyme, EC 4.4.1.21
   S-Ribosyl-L-homocysteine → 4,5-dihydroxy-2,3-pentanedione + L-homocysteine  (cytosol)

18. Serine acetyltransferase (EC 2.3.1.30)
   Acetyl-CoA + L-serine → O-Acetyl-L-serine + CoA  (cytosol)
   Genes: 866776.4.peg.107

19. cysteine synthase, EC 2.5.1.47, 2.5.1.65
   O-Acetyl-L-serine + Hydrogen sulfide → acetate + L-cysteine + H+  (cytosol)
   Genes: 866776.4.peg.161

20. L-Serine Ammonia-Lyase Ec:4.3.1.17
   L-serine → Ammonium + pyruvate  (cytosol)
   Genes: g.3463.peg.1003 and g.3463.peg.1431

Genes: g.3463.peg.574, g.3463.peg.357, 866776.4.peg.76, 866776.4.peg.161, 866776.4.peg.1181, g.3463.peg.532, 866776.4.peg.77, g.3463.peg.1034, g.3463.peg.1587, g.3463.peg.440, 866776.4.peg.79, 866776.4.peg.330, 866776.4.peg.1524, 866776.4.peg.331, 866776.4.peg.107, g.3463.peg.1581, g.3463.peg.1003, g.3463.peg.1431